AGORA2 Bacillus subtilis str 168: Purine catabolism
Organism: Bacillus subtilis str 168
13 reactions and 13 genes.

- 5-amino-1-(5-phospho-D-ribosyl)imidazole-4-carboxylate + H+ -> 5-amino-1-(5-phospho-D-ribosyl)imidazole + CO2 in the cytosol. 5aizc decarboxylase (EC 4.1.1.21), encoded by (g.423.peg.3625 and unknown gene) or g.423.peg.3625.
- Allantoin + H2O -> allantoate + H+ in the cytosol. allantoinase (EC 3.5.2.5), encoded by g.423.peg.2056.
- allantoate + H2O + 2 H+ -> CO2 + Ammonium + Ureidoglycine in the cytosol. allantoate amidinohydrolase decarboxylating (EC 3.5.3.9), encoded by g.423.peg.2309.
- H2O + Ureidoglycine <-> Ammonium + (-)-Ureidoglycolate in the cytosol. Ureidoglycine aminohydrolase (EC 3.5.3.26), encoded by g.423.peg.2309.
- H2O + IMP -> Inosine + phosphate in the cytosol. 5-Nucleotidase (IMP) (EC 3.1.3.5, 3.1.3.99), encoded by g.423.peg.4294 or g.423.peg.4061.
- Inosine + phosphate <-> Hypoxanthine + alpha-D-Ribose 1-phosphate in the cytosol. Purine-Nucleoside Phosphorylase (Inosine) (EC 2.4.2.1, 2.4.2.15), encoded by g.423.peg.938 or g.423.peg.1192 or g.423.peg.1789.
- Deoxyinosine + phosphate <-> 2-Deoxy-D-ribose 1-phosphate + Hypoxanthine in the cytosol. Purine-Nucleoside Phosphorylase (Deoxyinosine) (EC 2.4.2.1, 2.4.2.4), encoded by g.423.peg.938 or g.423.peg.1192 or g.423.peg.1789.
- 2-deoxyadenosine + phosphate <-> 2-Deoxy-D-ribose 1-phosphate + Adenine in the cytosol. Purine-Nucleoside Phosphorylase (Deoxyadenosine) (EC 2.4.2.1), encoded by g.423.peg.938 or g.423.peg.1789 or g.423.peg.1192.
- Deoxyguanosine + phosphate <-> 2-Deoxy-D-ribose 1-phosphate + Guanine in the cytosol. Purine-Nucleoside Phosphorylase (Deoxyguanosine) (EC 2.4.2.1, 2.4.2.4), encoded by g.423.peg.1789 or g.423.peg.1192 or g.423.peg.938.
- Guanine + H2O + H+ -> Ammonium + Xanthine in the cytosol. Guanine Deaminase (EC 3.5.4.3), encoded by g.423.peg.32.
- 5-Phospho-alpha-D-ribose 1-diphosphate + Xanthine -> Diphosphate + Xanthosine 5-phosphate in the cytosol. xanthine phosphoribosyltransferase (EC 2.4.2.22, 2.4.2.8), encoded by 224308.113.2281.peg.
- H2O + NAD+ + Xanthine -> H+ + NADH + Urate in the cytosol. Xanthine:NAD+ Oxidoreductase (EC 1.17.1.4), encoded by g.423.peg.2974 and g.423.peg.2138 and g.423.peg.2871.
- Guanosine + phosphate <-> Guanine + alpha-D-Ribose 1-phosphate in the cytosol. Purine-Nucleoside Phosphorylase (Guanosine) (EC 2.4.2.1, 2.4.2.15), encoded by g.423.peg.938 or g.423.peg.1192 or g.423.peg.1789.